# Phosphonate and phosphinate metabolism - Brucella sp. BO3
KEGG pathway brub00440
Organism: Brucella sp. BO3 (Prokaryotes > Bacteria > Alphaproteobacteria > Brucella)
Projected from a reference pathway through KEGG orthologs, so not all of it need apply to this organism.
Only part of this genome's gene assignments is listed here.
Class: Metabolism > Metabolism of other amino acids

## Reactions
alpha-D-Ribose 1-methylphosphonate 5-triphosphate => alpha-D-Ribose 1-methylphosphonate 5-phosphate. alpha-D-Ribose 1-methylphosphonate 5-triphosphate + H2O <=> alpha-D-Ribose 1-methylphosphonate 5-phosphate + Diphosphate (R10186, EC 3.6.1.63). Catalysed by alpha-D-ribose 1-methylphosphonate 5-triphosphate diphosphatase: GRI33_03955.
